One subsystem of Core_model_1_0_0_alpha (Toepfer-Lab/C3-C4_spectrum), a genome-scale metabolic model of an organism or community that the file does not name: 4 reactions.

1. RXN-7978:NIL, EC 1.14.13.90
   zeaxanthin + 2 H+ + 2 Reduced_ferredoxins + OXYGEN-MOLECULE → H2O + 2 Oxidized_ferredoxins + antheraxanthin  (plastid)

2. RXN-7979:NIL, EC 1.14.13.90
   2 H+ + OXYGEN-MOLECULE + antheraxanthin + 2 Reduced_ferredoxins → H2O + violaxanthin + 2 Oxidized_ferredoxins  (plastid)

3. RXN-7984:NIL, EC 1.10.99.3
   L-Ascorbate + violaxanthin → L-DEHYDRO-ASCORBATE + H2O + antheraxanthin  (plastid)

4. RXN-7985:NIL, EC 1.10.99.3
   L-Ascorbate + antheraxanthin → L-DEHYDRO-ASCORBATE + zeaxanthin + H2O  (plastid)

Subsystem: xanthophyllcycle, antheraxanthinandviolaxanthinbiosynthesis